# Cardiolipin Biosynthesis CL(22:5(7Z,10Z,13Z,16Z,19Z)/16:0/18:2(9Z,12Z)/18:2(9Z,12Z)) (SMP0683533)

Organism: Rattus norvegicus
Category: Metabolite Pathway / Metabolic
Propagated by homology from SMP02

## Summary
Cardiolipin (CL) is an important component of the inner mitochondrial membrane where it constitutes about 20% of the total lipid composition. It is essential for the optimal function of numerous enzymes that are involved in mitochondrial energy metabolism (Wikipedia). Cardiolipin biosynthesis occurs mainly in the mitochondria, but there also exists an alternative synthesis route for CDP-diacylglycerol that takes place in the endoplasmic reticulum. This second route may supplement this pathway. All membrane-localized enzymes are coloured dark green in the image. First, dihydroxyacetone phosphate (or glycerone phosphate) from glycolysis is used by the cytosolic enzyme glycerol-3-phosphate dehydrogenase [NAD(+)] to synthesize sn-glycerol 3-phosphate. Second, the mitochondrial outer membrane enzyme glycerol-3-phosphate acyltransferase esterifies an acyl-group to the sn-1 position of sn-glycerol 3-phosphate to form 1-acyl-sn-glycerol 3-phosphate (lysophosphatidic acid or LPA). Third, the enzyme 1-acyl-sn-glycerol-3-phosphate acyltransferase converts LPA into phosphatidic acid (PA or 1,2-diacyl-sn-glycerol 3-phosphate) by esterifying an acyl-group to the sn-2 position of the glycerol backbone. PA is then transferred to the inner mitochondrial membrane to continue cardiolipin synthesis. Fourth, magnesium-dependent phosphatidate cytidylyltransferase catalyzes the conversion of PA into CDP-diacylglycerol. Fifth, CDP-diacylglycerol--glycerol-3-phosphate 3-phosphatidyltransferase synthesizes phosphatidylglycerophosphate (PGP). Sixth, phosphatidylglycerophosphatase and protein-tyrosine phosphatase dephosphorylates PGP to form phosphatidylglycerol (PG). Last, cardiolipin synthase catalyzes the synthesis of cardiolipin by transferring a phosphatidyl group from a second CDP-diacylglycerol to PG. It requires a divalent metal cation cofactor.

## References
PMID 15057822, PMID 22673903, PMID 15489334, PMID 15632090